Cardiolipin Biosynthesis CL(14:0/a-17:0/i-19:0/i-19:0) (SMP0202871, PW204564)

Organism: Homo sapiens
Category: Metabolic

Description:
Cardiolipin (CL) is an important component of the inner mitochondrial membrane where it constitutes about 20% of the total lipid composition. It is essential for the optimal function of numerous enzymes that are involved in mitochondrial energy metabolism (Wikipedia). Cardiolipin biosynthesis occurs mainly in the mitochondria, but there also exists an alternative synthesis route for CDP-diacylglycerol that takes place in the endoplasmic reticulum. This second route may supplement this pathway. All membrane-localized enzymes are coloured dark green in the image. First, dihydroxyacetone phosphate (or glycerone phosphate) from glycolysis is used by the cytosolic enzyme glycerol-3-phosphate dehydrogenase [NAD(+)] to synthesize sn-glycerol 3-phosphate. Second, the mitochondrial outer membrane enzyme glycerol-3-phosphate acyltransferase esterifies an acyl-group to the sn-1 position of sn-glycerol 3-phosphate to form 1-acyl-sn-glycerol 3-phosphate (lysophosphatidic acid or LPA). Third, the enzyme 1-acyl-sn-glycerol-3-phosphate acyltransferase converts LPA into phosphatidic acid (PA or 1,2-diacyl-sn-glycerol 3-phosphate) by esterifying an acyl-group to the sn-2 position of the glycerol backbone. PA is then transferred to the inner mitochondrial membrane to continue cardiolipin synthesis. Fourth, magnesium-dependent phosphatidate cytidylyltransferase catalyzes the conversion of PA into CDP-diacylglycerol. Fifth, CDP-diacylglycerol--glycerol-3-phosphate 3-phosphatidyltransferase synthesizes phosphatidylglycerophosphate (PGP). Sixth, phosphatidylglycerophosphatase and protein-tyrosine phosphatase dephosphorylates PGP to form phosphatidylglycerol (PG). Last, cardiolipin synthase catalyzes the synthesis of cardiolipin by transferring a phosphatidyl group from a second CDP-diacylglycerol to PG. It requires a divalent metal cation cofactor.

Reactions among these elements:
1. Dihydroxyacetone phosphate + NADH => Glycerol 3-phosphate + NAD; enzyme: Glycerol-3-phosphate dehydrogenase [NAD(+)], cytoplasmic (GPD1)
2. Tetradecanoyl-CoA  + Glycerol 3-phosphate => Coenzyme A + LysoPA(14:0/0:0); enzyme: Glycerol-3-phosphate acyltransferase (GPAM), glycerol-3-phosphate acyltransferase

Proteins:
Glycerol-3-phosphate dehydrogenase [NAD(+)], cytoplasmic (GPD1, P21695); 1-Acyl-sn-glycerol-3-phosphate acyltransferase epsilon (AGPAT5, Q9NUQ2); Phosphatidate cytidylyltransferase 2 (CDS2, O95674); CDP-diacylglycerol--glycerol-3-phosphate 3-phosphatidyltransferase, mitochondrial (PGS1, Q32NB8); Phosphatidylglycerophosphatase and protein-tyrosine phosphatase 1 (PTPMT1, Q8WUK0); Cardiolipin synthase (CRLS1, Q9UJA2); Glycerol-3-phosphate acyltransferase

Genes in the diagram:
GPAM

Metabolites:
Anteisoheptadecanoyl-CoA; CDP-DG(i-19:0/i-19:0); Coenzyme A; Cytidine monophosphate; Cytidine triphosphate; Dihydroxyacetone phosphate; Glycerol 3-phosphate; Hydrogen Ion; LysoPA(14:0/0:0); NAD; NADH; PG(16:0/16:0); Phosphate; Pyrophosphate; Tetradecanoyl-CoA ; Water

References:
PMID 16678169, PMID 21173190, PMID 22409430, PMID 18238778, PMID 16460752, PMID 24549054, PMID 7772607, PMID 14702039, PMID 17974005